One subsystem of Cecum.out.p_ctg.gfa.seq.fa.len.circular.fa.009 (ParkinsonLab/ChickenGIT_modeling), a genome-scale metabolic model of an organism or community that the file does not name: 9 reactions and 1 gene.

reaction | equation | compartment | EC | gene rule | PMID
(3R)-3-Hydroxyacyl-CoA:NADP+ oxidoreductase | NADP + (R)-3-Hydroxyacyl-CoA <=> H+ + NADPH + 3-Oxoacyl-CoA | cytosol | 1.1.1.36 | Cecum_out_p_ctg_gfa_seq_fa_len_circular__482071_481331 | -
3_Hydroxybutyryl_CoA_reductase | NAD + M_3_Hydroxybutyryl_CoA <=> 2 H+ + NADH + Acetoacetyl-CoA | cytosol | 1.1.1.36 | Cecum_out_p_ctg_gfa_seq_fa_len_circular__482071_481331 | -
(R)-3-Hydroxybutanoyl-CoA:NADP+ oxidoreductase | H+ + NADPH + Acetoacetyl-CoA => NADP + (R)-3-Hydroxybutanoyl-CoA | cytosol | 1.1.1.36 | Cecum_out_p_ctg_gfa_seq_fa_len_circular__482071_481331 | -
(S)-3-Hydroxybutanoyl-CoA:NADP+ oxidoreductase | 2 H+ + NADPH + Acetoacetyl-CoA => NADP + 3-Hydroxybutanoyl-CoA | cytosol | 1.1.1.36 | Cecum_out_p_ctg_gfa_seq_fa_len_circular__482071_481331 | -
(3R)-3-Hydroxyacyl-CoA:NADP+ oxidoreductase | H+ + NADPH + 3-Oxodecanoyl-CoA <=> NADP + (R)-Hydroxydecanoyl-CoA | cytosol | 1.1.1.36 | Cecum_out_p_ctg_gfa_seq_fa_len_circular__482071_481331 | -
(R)-Hydroxyacyl-CoA:NADP oxidoreductase | H+ + NADPH + 3-Oxododecanoyl-CoA <=> NADP + (R)-3-Hydroxydodecanoyl-CoA | cytosol | 1.1.1.36 | Cecum_out_p_ctg_gfa_seq_fa_len_circular__482071_481331 | -
(3R)-3-Hydroxyacyl-CoA:NADP+ oxidoreductase | H+ + NADPH + 3-Oxotetradecanoyl-CoA <=> NADP + (R)-3-hydroxytetradecanoyl-coa | cytosol | 1.1.1.36 | Cecum_out_p_ctg_gfa_seq_fa_len_circular__482071_481331 | -
(3R)-3-Hydroxyacyl-CoA:NADP+ oxidoreductase | H+ + NADPH + 3-Oxohexanoyl-CoA <=> NADP + (R)-Hydroxyhexanoyl-CoA | cytosol | 1.1.1.36 | Cecum_out_p_ctg_gfa_seq_fa_len_circular__482071_481331 | -
(3R)-3-Hydroxyacyl-CoA:NADP+ oxidoreductase | H+ + NADPH + 3-Oxooctanoyl-CoA <=> NADP + (R)-Hydroxyoctanoyl-CoA | cytosol | 1.1.1.36 | Cecum_out_p_ctg_gfa_seq_fa_len_circular__482071_481331 | -

Subsystem: ethylmalonyl-CoA pathway